Rubrobacter xylanophilus DSM 9941 SEED model (ModelSEED/ProjectNotebooks): Exchange and demand reactions
Organism: Rubrobacter xylanophilus DSM 9941
87 reactions.

Boundary reactions, extracellular, both ways: BIOT; L-Methionine S-oxide; Urea; Thiamin; met-L-ala-L; L-Isoleucine; HYXN; Maltose; Vitamin B12r; Ca2+; H2O; ala-L-glu-L; chromate; gly-asp-L; Gly-Cys; gly-pro-L; L-Lactate; L-Methionine; Sulfate; Thyminose; L-Glutamate; Amylotriose; Acetoacetate; Gly-Phe; D-Ribose; Uracil; Vitamin B12; Galactose; L-Valine; Gly-Tyr; Phosphate; Nitrite; Glycerol; NH3; D-Methionine; Cytosine; Fe2+; Mn2+; Gly-Met; Mg; ala-L-Thr-L; Citrate; H+; Zn2+; Arsenite; Gly-Leu; Co2+; Gly-Gln; L-Leucine; L-Proline; Ala-Leu; D-Galactonate; O2; ARSENOBETAINE; Cu2+; Cd2+; Butyrate; Molybdate; Hg2+; CO2; Cbl; L-alanylglycine; Butyro-betaine; Arsenate; K+; L-methionine R-oxide; Ala-His; Glycerol-3-phosphate; crotonobetaine; Spermidine; BET; Fe(III)dicitrate; Cl-; ala-L-asp-L; gly-glu-L; Maltohexaose; gly-asn-L; N-Acetyl-D-glucosamine; fe3; (S)(+)-Allantoin_C4H6N4O3; Putrescine; Nitrate; L-Glutamine; Pb; Cys-Gly; Ala-Gln.
Boundary reactions, cytosol, both ways: Biomass.